# Styrene degradation - Listeria monocytogenes WSLC1042 (serotype 4b)
KEGG pathway lmox00643
Organism: Listeria monocytogenes WSLC1042 (serotype 4b) (Prokaryotes > Bacteria > Bacilli > Listeria)
Projected from a reference pathway through KEGG orthologs, so not all of it need apply to this organism.
Class: Metabolism > Xenobiotics biodegradation and metabolism

[Reactions]
  Lactoyl-CoA => (S)-Lactate. Lactoyl-CoA + Acetate <=> (S)-Lactate + Acetyl-CoA (R05508, EC 2.8.3.1). Catalysed by propionate CoA-transferase: AX24_08765.
  Acrylamide => Acrylic acid. Acrylic acid + Ammonia <=> Acrylamide + H2O (R05551, EC 3.5.1.4). Catalysed by amidase: AX24_01570, AX24_11025.
  3-Vinylcatechol => 2-Hydroxy-6-oxoocta-2,4,7-trienoate. 3-Vinylcatechol + Oxygen <=> 2-Hydroxy-6-oxoocta-2,4,7-trienoate (R05404, EC 1.13.11.2). Catalysed by catechol 2,3-dioxygenase: AX24_00535.
  2-Phenylacetamide => Phenylacetic acid. 2-Phenylacetamide + H2O <=> Phenylacetic acid + Ammonia (R02540, EC 3.5.1.4). Catalysed by amidase: AX24_01570, AX24_11025.

[Compounds on the reference map, across all species]
Fumarate; Acetoacetate; (S)-Lactate; Acrylic acid; Homogentisate; 2-Hydroxy-2,4-pentadienoate; Phenylacetaldehyde; Lactoyl-CoA; Propenoyl-CoA; 4-Maleylacetoacetate; 4-Fumarylacetoacetate; Acrylamide; Acrylonitrile; 2-Phenylacetamide; 3-Hydroxyphenylacetate; 2-Hydroxyphenylacetate; Styrene; Styrene-cis-2,3-dihydrodiol; 3-Vinylcatechol; Phenylacetic acid; 2-Hydroxy-6-oxoocta-2,4,7-trienoate; Phenylacetonitrile; (Z)-Phenylacetaldehyde oxime; (S)-2-Phenyloxirane

[Related pathways]
  Citrate cycle (TCA cycle); Phenylalanine metabolism; Benzoate degradation; Pyruvate metabolism; Propanoate metabolism
